Phenylalanine, tyrosine and tryptophan biosynthesis - Burkholderia pseudomallei MSHR346
KEGG pathway bpr00400
Organism: Burkholderia pseudomallei MSHR346 (Prokaryotes > Bacteria > Betaproteobacteria > Burkholderia)
Genes are placed on KEGG's reference pathway by orthology. The organism may not use every step.
Class: Metabolism > Amino acid metabolism

Shikimate pathway, phosphoenolpyruvate + erythrose-4P => chorismate (module M00022, complete in this genome)
1. Phosphoenolpyruvate + D-Erythrose 4-phosphate => 2-Dehydro-3-deoxy-D-arabino-heptonate 7-phosphate. Phosphoenolpyruvate + D-Erythrose 4-phosphate + H2O <=> 2-Dehydro-3-deoxy-D-arabino-heptonate 7-phosphate + Orthophosphate (R01826, EC 2.5.1.54). Catalysed by 3-deoxy-7-phosphoheptulonate synthase: GBP346_A3470, GBP346_B1081.
2. 2-Dehydro-3-deoxy-D-arabino-heptonate 7-phosphate => 3-Dehydroquinate. 2-Dehydro-3-deoxy-D-arabino-heptonate 7-phosphate <=> 3-Dehydroquinate + Orthophosphate (R03083, EC 4.2.3.4). Catalysed by 3-dehydroquinate synthase: aroB (GBP346_A3884).
3. 3-Dehydroquinate <=> 3-Dehydroshikimate. 3-Dehydroquinate <=> 3-Dehydroshikimate + H2O (R03084, EC 4.2.1.10). Catalysed by 3-dehydroquinate dehydratase II: aroQ_1 (GBP346_A3647), aroQ_2 (GBP346_B3155).
4. 3-Dehydroshikimate <=> Shikimate. Shikimate + NADP+ <=> 3-Dehydroshikimate + NADPH + H+ (R02413, EC 1.1.1.25). Catalysed by shikimate dehydrogenase: aroE (GBP346_A3640).
5. Shikimate => Shikimate 3-phosphate. ATP + Shikimate <=> ADP + Shikimate 3-phosphate (R02412, EC 2.7.1.71). Catalysed by shikimate kinase: aroK_2 (GBP346_A3885).
6. Shikimate 3-phosphate <=> 5-O-(1-Carboxyvinyl)-3-phosphoshikimate. Phosphoenolpyruvate + Shikimate 3-phosphate <=> Orthophosphate + 5-O-(1-Carboxyvinyl)-3-phosphoshikimate (R03460, EC 2.5.1.19). Catalysed by 3-phosphoshikimate 1-carboxyvinyltransferase: GBP346_A0650, GBP346_A0651, aroA (GBP346_A3064).
7. 5-O-(1-Carboxyvinyl)-3-phosphoshikimate => Chorismate. 5-O-(1-Carboxyvinyl)-3-phosphoshikimate <=> Chorismate + Orthophosphate (R01714, EC 4.2.3.5). Catalysed by chorismate synthase: aroC (GBP346_A1735).

Tryptophan biosynthesis, chorismate => tryptophan (module M00023, complete in this genome)
1. Chorismate => Anthranilate. Chorismate + Ammonia <=> Anthranilate + Pyruvate + H2O (R00985, EC 4.1.3.27). Catalysed by anthranilate synthase component I: trpE (GBP346_A3730); anthranilate synthase component II: GBP346_A3731. Alternatively: Chorismate + L-Glutamine <=> Anthranilate + Pyruvate + L-Glutamate (R00986, EC 4.1.3.27). Catalysed by anthranilate synthase component I: trpE; anthranilate synthase component II: GBP346_A3731.
2. Anthranilate <=> N-(5-Phospho-D-ribosyl)anthranilate. N-(5-Phospho-D-ribosyl)anthranilate + Diphosphate <=> Anthranilate + 5-Phospho-alpha-D-ribose 1-diphosphate (R01073, EC 2.4.2.18). Catalysed by anthranilate phosphoribosyltransferase: trpD (GBP346_A3732).
3. N-(5-Phospho-D-ribosyl)anthranilate <=> 1-(2-Carboxyphenylamino)-1-deoxy-D-ribulose 5-phosphate (R03509, EC 5.3.1.24). Catalysed by phosphoribosylanthranilate isomerase: trpF (GBP346_B1725).
4. 1-(2-Carboxyphenylamino)-1-deoxy-D-ribulose 5-phosphate <=> Indoleglycerol phosphate. 1-(2-Carboxyphenylamino)-1-deoxy-D-ribulose 5-phosphate <=> Indoleglycerol phosphate + CO2 + H2O (R03508, EC 4.1.1.48). Catalysed by indole-3-glycerol phosphate synthase: trpC (GBP346_A3733).
5. Indoleglycerol phosphate <=> L-Tryptophan. L-Serine + Indoleglycerol phosphate <=> L-Tryptophan + D-Glyceraldehyde 3-phosphate + H2O (R02722, EC 4.2.1.20). Catalysed by tryptophan synthase alpha chain: trpA (GBP346_B1722); tryptophan synthase beta chain: trpB (GBP346_B1724).

Phenylalanine biosynthesis, chorismate => phenylpyruvate => phenylalanine (module M00024, complete in this genome)
1. Chorismate <=> Prephenate (R01715, EC 5.4.99.5). Catalysed by chorismate mutase: GBP346_A3143; chorismate mutase / prephenate dehydratase: pheA (GBP346_A3065).
2. Prephenate => Phenylpyruvate. Prephenate <=> Phenylpyruvate + H2O + CO2 (R01373, EC 4.2.1.51, 4.2.1.91). Catalysed by cyclohexadienyl dehydratase: GBP346_A4138; chorismate mutase / prephenate dehydratase: pheA.
3. Phenylpyruvate <=> L-Phenylalanine. L-Phenylalanine + 2-Oxoglutarate <=> Phenylpyruvate + L-Glutamate (R00694, EC 2.6.1.57, 2.6.1.9). Catalysed by histidinol-phosphate aminotransferase: hisC_1 (GBP346_A0493), GBP346_A2039, hisC_2 (GBP346_A3850), GBP346_B0303; aromatic-amino-acid transaminase: GBP346_B0437, GBP346_B2451, GBP346_B3179.

Further reactions
* 3-(4-Hydroxyphenyl)pyruvate <=> L-Tyrosine. L-Tyrosine + 2-Oxoglutarate <=> 3-(4-Hydroxyphenyl)pyruvate + L-Glutamate (R00734, EC 2.6.1.57, 2.6.1.9). Catalysed by histidinol-phosphate aminotransferase: hisC_1, GBP346_A2039, hisC_2, GBP346_B0303; aromatic-amino-acid transaminase: GBP346_B0437, GBP346_B2451, GBP346_B3179.
* Prephenate => L-Arogenate. Oxaloacetate + L-Arogenate <=> L-Aspartate + Prephenate (R01731, EC 2.6.1.57). Catalysed by aromatic-amino-acid transaminase: GBP346_B0437, GBP346_B2451, GBP346_B3179.
* L-Arogenate => L-Phenylalanine. L-Arogenate <=> L-Phenylalanine + H2O + CO2 (R00691, EC 4.2.1.51, 4.2.1.91). Catalysed by cyclohexadienyl dehydratase: GBP346_A4138; chorismate mutase / prephenate dehydratase: pheA.
* 3-Dehydroshikimate => 3,4-Dihydroxybenzoate. 3-Dehydroshikimate <=> 3,4-Dihydroxybenzoate + H2O (R01627, EC 4.2.1.118). Catalysed by 3-dehydroshikimate dehydratase: GBP346_B3154.
* Shikimate <=> 3-Dehydroshikimate. Shikimate + NAD+ <=> 3-Dehydroshikimate + NADH + H+ (R06847, EC 1.1.1.24). Catalysed by quinate/shikimate dehydrogenase (NAD+): GBP346_B3156.
* Indoleglycerol phosphate <=> Indole. Indoleglycerol phosphate <=> Indole + D-Glyceraldehyde 3-phosphate (R02340, EC 4.2.1.20). Catalysed by tryptophan synthase alpha chain: trpA; tryptophan synthase beta chain: trpB.
* Indole => L-Tryptophan. L-Serine + Indole <=> L-Tryptophan + H2O (R00674, EC 4.2.1.20). Catalysed by tryptophan synthase alpha chain: trpA; tryptophan synthase beta chain: trpB.
* L-Phenylalanine => L-Tyrosine. Tetrahydrobiopterin + L-Phenylalanine + Oxygen <=> Dihydrobiopterin + L-Tyrosine + H2O (R01795, EC 1.14.16.1). Catalysed by phenylalanine-4-hydroxylase: phhA (GBP346_A4179).
* Quinate <=> 3-Dehydroquinate. Quinate + NAD+ <=> 3-Dehydroquinate + NADH + H+ (R01872, EC 1.1.1.24). Catalysed by quinate/shikimate dehydrogenase (NAD+): GBP346_B3156.

Modules complete in this genome
* Shikimate pathway, phosphoenolpyruvate + erythrose-4P => chorismate (M00022)
* Tryptophan biosynthesis, chorismate => tryptophan (M00023)
* Phenylalanine biosynthesis, chorismate => phenylpyruvate => phenylalanine (M00024)
